One subsystem of Path2Models BMID000000140294, a genome-scale metabolic model of Rhodomicrobium vannielii (strain ATCC 17100 / ATH 3.1.1 / DSM 162 / LMG 4299): 6 reactions and 23 genes.
The model assigns no subsystems; reactions are grouped by the KEGG pathway of their KEGG reaction, so a group may be only a fragment of its pathway. Arrows are two-way because the pipeline did not curate directions.

reaction | equation | compartment | EC | gene rule | PMID
UDP-N-acetylmuramoyl-L-alanine:D-glutamate ligase(ADP-forming) | H(+) + ADP + phosphate + UDP-N-acetylmuramoyl-L-alanyl-D-glutamate(4-) <-> UDP-N-acetylmuramoyl-L-alaninate(3-) + ATP + D-glutamate | intracellular | 6.3.2.9 | Rvan_2118 or MetaCyc_GHZT_2147_MONOMER | -
glutamate racemase | L-glutamate <-> D-glutamate | intracellular | 5.1.1.3 | Rvan_0808 or MetaCyc_GHZT_817_MONOMER | -
UDP-N-acetylmuramate:L-alanine ligase (ADP-forming) | H(+) + UDP-N-acetylmuramoyl-L-alaninate(3-) + ADP + phosphate <-> ATP + L-alanine zwitterion + UDP-N-acetyl-alpha-D-muramate | intracellular | 6.3.2.8 | Rvan_2115 or MetaCyc_GHZT_2144_MONOMER | -
L-Glutamine amidohydrolase | H2O + L-glutamine zwitterion <-> NH4(+) + L-glutamate | intracellular | 1.4.1.13, 1.4.7.1, 3.5.1.2, 3.5.1.38, 4.3.3.6, 6.3.5.4, 6.3.5.5 | Rvan_0546 or Rvan_2157 or MetaCyc_GHZT_709_MONOMER or MetaCyc_GHZT_1668_MONOMER or MetaCyc_GHZT_2193_MONOMER or MetaCyc_GHZT_2622_MONOMER or MetaCyc_GHZT_3151_MONOMER or MetaCyc_GHZT_3494_MONOMER or MetaCyc_GHZT_3548_MONOMER or MetaCyc_GHZT_406_MONOMER or MetaCyc_GHZT_415_MONOMER or MetaCyc_GHZT_1669_MONOMER | -
L-glutamate:NAD+ oxidoreductase (deaminating) | H2O + NAD(+) + L-glutamate <-> H(+) + NADH(2-) + NH4(+) + 2-oxoglutarate | intracellular | 1.4.1.2, 1.4.1.3, 1.4.1.4 | Rvan_0350 or Rvan_1278 or Rvan_1643 or Rvan_1644 or MetaCyc_GHZT_353_MONOMER | -
L-Glutamate:NADP+ oxidoreductase (deaminating) | H2O + NADP(+) + L-glutamate <-> H(+) + NH4(+) + 2-oxoglutarate + NADPH | intracellular | 1.4.1.13, 1.4.1.2, 1.4.1.3, 1.4.1.4 | Rvan_0350 or Rvan_1278 or Rvan_1643 or Rvan_1644 or MetaCyc_GHZT_1668_MONOMER | -

Subsystem: D-Glutamine and D-glutamate metabolism